# Cardiolipin Biosynthesis CL(10:0/10:0/16:1(9Z)/28:0) (SMP0002779, PW003577)

Organism: Saccharomyces cerevisiae
Category: Metabolite Pathway / Metabolic

## Reactions
1. Hydrogen Ion + Glycerone phosphate + NADPH => NADP + Glycerol 3-phosphate
2. (2E)-Hexadecenoyl-CoA + Glycerol 3-phosphate => Coenzyme A + 1-palmitoylglycerol 3-phosphate; enzyme: Glycerol-3-phosphate O-acyltransferase (GPT2, SCT1)
3. Palmityl-CoA + 1-palmitoylglycerol 3-phosphate => Coenzyme A + PA(10:0/10:0); enzyme: oleoyl-CoA: lysophosphatidate acyltransferase (LOA1, ALE1, TGL4, SLC1, TGL5)
4. Transport: PA(10:0/10:0) [Mitochondrial Outer Membrane] => PA(10:0/10:0) [Inner Membrane]; transporter: Ups1/Mdm35p heterodimer (UPS1, MDM35)
5. Transport: PA(10:0/10:0) [Endoplasmic Reticulum] => PA(10:0/10:0) [Mitochondrial Outer Membrane]; transporter: ERMES COMPLEX (MMM1, MDM12, MDM10, MDM34)
6. Cytidine triphosphate + Hydrogen Ion + PA(10:0/10:0) => CDP-DG(10:0/10:0) + Pyrophosphate; enzyme: Phosphatidate cytidylyltransferase (CDS1, TAM41); EC 2.7.7.41
7. CDP-DG(10:0/10:0) + Glycerol 3-phosphate => Cytidine monophosphate + PGP(10:0/10:0) + Hydrogen Ion; enzyme: CDP-diacylglycerol--glycerol-3-phosphate 3-phosphatidyltransferase (PGS1); EC 2.7.8.5
8. PGP(10:0/10:0) + Water => PG(10:0/10:0) + Phosphate; enzyme: Phosphatidylglycerophosphatase GEP4, mitochondrial (GEP4); EC 3.1.3.27
9. PG(10:0/10:0) + CDP-DG(16:1(9Z)/28:0) => Cytidine monophosphate + CL(10:0/10:0/16:1(9Z)/28:0) + Hydrogen Ion; enzyme: Cardiolipin synthase (CMP-forming) (CRD1); EC 2.7.8.41
10. CL(10:0/10:0/16:1(9Z)/28:0) => CL(10:0/10:0/16:1(9Z)/28:0) (the change is not specified)
11. CL(10:0/10:0/16:1(9Z)/28:0) => 1-MLCL(0:0/10:0/10:0/16:1(9Z)); enzyme: lipase Cldp1 (CENPK1137D_3078)
12. 1-MLCL(0:0/10:0/10:0/16:1(9Z)) => 2-MLCL(10:0/10:0/16:1(9Z)/0:0)
13. 2-MLCL(10:0/10:0/16:1(9Z)/0:0) => 2-MLCL(10:0/10:0/16:1(9Z)/0:0) (the change is not specified)
14. 2-MLCL(10:0/10:0/16:1(9Z)/0:0) => CL(10:0/10:0/16:1(9Z)/28:0); enzyme: transacylase Taz1p (CENPK1137D_1833)

## Proteins
Glycerol-3-phosphate O-acyltransferase 2 (GPT2, P36148); Glycerol-3-phosphate O-acyltransferase 1 (SCT1, P32784); acyl-CoA:lyso-phospholipid acyltransferase (ALE1, Q08548); Probable 1-acyl-sn-glycerol-3-phosphate acyltransferase (SLC1, P33333); Lipase 4 (TGL4, P36165); Lysophosphatidic acid:oleoyl-CoA acyltransferase 1 (LOA1, Q06508); Lipase 5 (TGL5, Q12043); CDP-diacylglycerol--glycerol-3-phosphate 3-phosphatidyltransferase (PGS1, P25578); Phosphatidate cytidylyltransferase, mitochondrial (TAM41, P53230); Phosphatidylglycerophosphatase GEP4, mitochondrial (GEP4, P38812); Protein UPS1, mitochondrial (UPS1, Q05776); Mitochondrial distribution and morphology protein 34 (MDM34, P53083); Phosphatidate cytidylyltransferase (CDS1, P38221); Mitochondrial distribution and morphology protein 35 (MDM35, O60200); Maintenance of mitochondrial morphology protein 1 (MMM1, P41800); Mitochondrial distribution and morphology protein 10 (MDM10, P18409); Mitochondrial distribution and morphology protein 12 (MDM12, Q92328); Cardiolipin synthase (CMP-forming) (CRD1, Q07560); lipase Cldp1 (CENPK1137D_3078, N1P9W4); transacylase Taz1p (CENPK1137D_1833, N1NWI7)

## Metabolites
(2E)-Hexadecenoyl-CoA; 1-MLCL(0:0/10:0/10:0/16:1(9Z)); 1-palmitoylglycerol 3-phosphate; 2-MLCL(10:0/10:0/16:1(9Z)/0:0); CDP-DG(10:0/10:0); CDP-DG(16:1(9Z)/28:0); CL(10:0/10:0/16:1(9Z)/28:0); Coenzyme A; Cytidine monophosphate; Cytidine triphosphate; Glycerol 3-phosphate; Glycerone phosphate; Hydrogen Ion; NADP; NADPH; PA(10:0/10:0); PG(10:0/10:0); PGP(10:0/10:0); Palmityl-CoA; Phosphate; Pyrophosphate; Water

## Description
The biosynthesis of cardiolipin (CL) begins in the endoplasmic reticulum. Glycerone phosphate interacts with an NADPH resulting in the release of NADP and glycerol 3-phosphate. Glycerol 3-phosphate reacts with glycerol-3-phosphate O-acyltransferase resulting in the release of 1-acyl-sn-glycerol 3-phosphate (lysophosphatidic acid or LysoPA). The resulting compound reacts with an acyl-CoA via lysophosphatidate acyltransferase, resulting in the release of a phosphatidic acid (PA or 1,2-diacyl-sn-glycerol 3-phosphate). Phosphatidic acid is transported to the mitochondrial outer membrane. Once in, it gets transported into the mitochondrial inner membrane. The phosphatidic acid reacts with cytidine triphosphate through a phosphatidate cytidyltransferase resulting in the release of a CDP-diacylglycerol (CDP-DG). The resulting compound reacts with a glycerol 3-phosphate through a CDP-diacylglycerol-glycerol-3-phosphate 3-phosphatidyltransferase resulting in the release of cytidine monophosphate and phosphatidylglycerophosphate (PGP). PGP reacts with phosphatidylglycerophosphatase GEP4 resulting in the release of phosphatidylglycerol (PG). PG reacts with a CDP-DG through a cardiolipin synthase resulting in the release of CL and cytidine monophosphate. Cardiolipin remodelling begins with the removal of an acyl chain to form 1-monolysocardiolipin (1-MLCL) via the lipase Cld1p. This is followed by the enzyme Taz1p transferring an acyl chain from a phospholipid (e.g. phosphatidylcholine) to reform cardiolipin.

## References
PMID 8196651, PMID 7961476, PMID 15210723, PMID 7476212, PMID 8789261, PMID 9169874, PMID 11544256, PMID 8196765, PMID 24374639, PMID 7608137, PMID 1332308, PMID 8972579, PMID 8203164